One subsystem of AGORA2 Campylobacter jejuni subsp jejuni 60004, a genome-scale metabolic model of Campylobacter jejuni subsp jejuni 60004, version 2.01: 15 reactions and 14 genes.

reaction | equation | compartment | EC | gene rule | PMID
ATP phosphoribosyltransferase | ATP + 5-Phospho-alpha-D-ribose 1-diphosphate -> Diphosphate + 1-(5-Phosphoribosyl)-ATP | cytosol | 2.4.2.17 | 889217.3.1308_1.peg | -
phosphoribosyl-ATP pyrophosphatase | H2O + 1-(5-Phosphoribosyl)-ATP -> H+ + Diphosphate + 1-(5-Phosphoribosyl)-AMP | cytosol | 3.6.1.31 | 889217.3.1315_5_4.peg | -
phosphoribosyl-AMP cyclohydrolase | H2O + 1-(5-Phosphoribosyl)-AMP -> 1-(5-Phosphoribosyl)-5-[(5-phosphoribosylamino)methylideneamino]imidazole-4-carboxamide | cytosol | 3.5.4.19 | 889217.3.1315_5_4.peg | -
1-(5-phosphoribosyl)-5-[(5-phosphoribosylamino)methylideneamino)imidazole-4-carboxamide isomerase | 1-(5-Phosphoribosyl)-5-[(5-phosphoribosylamino)methylideneamino]imidazole-4-carboxamide <-> 5-[(5-phospho-1-deoxyribulos-1-ylamino)methylideneamino]-1-(5-phosphoribosyl)imidazole-4-carboxamide | cytosol | 5.3.1.16 | 889217.3.1312_6.peg | -
Imidazole-glycerol-3-phosphate synthase | L-glutamine + 5-[(5-phospho-1-deoxyribulos-1-ylamino)methylideneamino]-1-(5-phosphoribosyl)imidazole-4-carboxamide -> 5-Amino-1-(5-Phospho-D-ribosyl)imidazole-4-carboxamide + D-erythro-1-(Imidazol-4-yl)glycerol 3-phosphate + L-glutamate + H+ | cytosol | 2.4.2.- | 889217.3.1311_7.peg or 889217.3.1629_7.peg | -
imidazoleglycerol-phosphate dehydratase | D-erythro-1-(Imidazol-4-yl)glycerol 3-phosphate -> H2O + 3-(Imidazol-4-yl)-2-oxopropyl phosphate | cytosol | 4.2.1.19 | 889217.3.1310_11_8.peg | -
Histidinol-phosphate aminotransferase (EC 2.6.1.9) | 2-Oxoglutarate + L-Histidinol phosphate <-> L-glutamate + 3-(Imidazol-4-yl)-2-oxopropyl phosphate | cytosol | 2.6.1.9 | 889217.3.595_9.peg | -
formimidoylglutamase | N-Formimidoyl-L-glutamate + H2O + H+ -> Formamide + L-glutamate | cytosol | 3.5.3.8 | CJE11_RS02720 | -
histidinol-phosphatase | H2O + L-Histidinol phosphate -> L-Histidinol + phosphate | cytosol | 3.1.3.15 | 889217.3.1310_11_8.peg | -
histidinol dehydrogenase | H2O + L-Histidinol + 2 NAD+ -> 3 H+ + L-histidine + 2 NADH | cytosol | 1.1.1.23 | 889217.3.1309_15.peg | -
L-histidinol:NAD+ oxidoreductase | L-Histidinol + NAD+ <-> H+ + L-Histidinal + NADH | cytosol | - | (CJE11_RS02320 or WP_002858444.1) or (WP_002858444.1 or CJE11_RS02320) | -
L-histidinal:NAD+ oxidoreductase | H2O + L-Histidinal + NAD+ -> 2 H+ + L-histidine + NADH | cytosol | - | (WP_002858444.1 or CJE11_RS02320) or (WP_002858444.1 or CJE11_RS02320) | -
Imidazole Acetaldeyde Dehydrogenase | H2O + imidazole-4-acetaldehyde + NAD+ -> 2 H+ + imidazol-4-ylacetate + NADH | cytosol | 1.2.1.3 | WP_002874345.1 | -
iad[c] amidohydrolase | H2O + Indole-3-acetamide -> indole-3-acetate + Ammonium | cytosol | 3.5.1.4 | CJE11_RS02750 | -
N-Formyl-L-aspartate amidohydrolase | H2O + N-Formyl-L-aspartate <-> L-aspartate + Formate | cytosol | - | CJE11_RS05465 | -

Subsystem: Histidine metabolism